Vitamins and Cofactor Biosynthesis in Ruminococcus bicirculans 80 3
Subsystem of EMBL GEMs Ruminococcus bicirculans 80 3, a genome-scale metabolic model of Ruminococcus bicirculans 80 3. It holds 7 reactions and 5 genes.
The model file names no subsystems; reactions are grouped by the subsystem or pathway that their identifiers have in BiGG, VMH, KEGG or MetaCyc, so a group may be only a fragment of its pathway.

- 4-Amino-5-hydroxymethyl-2-methylpyrimidine + CTP => 4-Amino-2-methyl-5-phosphomethylpyrimidine + CDP + H+ in the cytosol. Hydroxymethylpyrimidine kinase (CTP), encoded by WP_041337141.1.
- 4-Amino-5-hydroxymethyl-2-methylpyrimidine + UTP => 4-Amino-2-methyl-5-phosphomethylpyrimidine + H+ + UDP in the cytosol. Hydroxymethylpyrimidine kinase (UTP), encoded by WP_041337141.1.
- 4-Amino-5-hydroxymethyl-2-methylpyrimidine + GTP => 4-Amino-2-methyl-5-phosphomethylpyrimidine + GDP + H+ in the cytosol. Hydroxymethylpyrimidine kinase (GTP), encoded by WP_041337141.1.
- D-4'-Phosphopantothenate + CTP + L-Cysteine => N-((R)-4-Phosphopantothenoyl)-L-cysteine + CDP + H+ + Phosphate in the cytosol. Phosphopantothenate-cysteine ligase (EC 6.3.2.5), encoded by WP_041337412.1.
- 2 S-Adenosyl-L-methionine + Coproporphyrinogen III + 2 NADPH + 2 Ferredoxin (oxidized form 4:2) => 2 CO2 + 2 5'-Deoxyadenosine + 2 H+ + 2 L-Methionine + 2 NADP+ + Protoporphyrinogen IX + 2 Ferredoxin (reduced form 4:2) in the cytosol. Oxygen Independent coproporphyrinogen-III oxidase, encoded by WP_038671175.1.
- 2-C-methyl-D-erythritol 2,4-cyclodiphosphate + H+ + Ferredoxin (reduced form 4:2) => 1-hydroxy-2-methyl-2-(E)-butenyl 4-diphosphate + H2O + Ferredoxin (oxidized form 4:2) in the cytosol. 2C-methyl-D-erythritol 2,4 cyclodiphosphate dehydratase, encoded by WP_041337168.1.
- 3 FAD + Protoporphyrinogen IX => 3 FADH2 + Protoporphyrin in the cytosol. Protoporphyrinogen oxidase (anaerobic, FAD), encoded by WP_038670241.1.

Genes: WP_038671175.1, WP_041337141.1, WP_041337168.1, WP_041337412.1, WP_038670241.1